One subsystem of SRR9222152.asm1 (Gibbons-Lab/2021_microbiome_course_data), a genome-scale metabolic model of an organism or community that the file does not name: 3 reactions and 5 genes.
The model file names no subsystems; reactions are grouped by the subsystem or pathway that their identifiers have in BiGG, VMH, KEGG or MetaCyc, so a group may be only a fragment of its pathway.

1. HYDA1
   Hydrogen [extracellular space] + 2 H+ [cytosol] + Menaquinone 6 [cytosol] => 2 H+ [extracellular space] + Menaquinol 6 [cytosol]
   Genes: k141_254_100 and k141_254_97 and k141_254_99

2. LDH D1
   D-Lactate + Menaquinone 6 => Menaquinol 6 + Pyruvate  (cytosol)
   Genes: k141_1199_105

3. NDH 1
   3 H+ [cytosol] + Menaquinone 6 [cytosol] + NADPH [cytosol] => 2 H+ [extracellular space] + Menaquinol 6 [cytosol] + NADP+ [cytosol]
   Genes: k141_917_83

Subsystem: Respiratory chain